Pathway: Propanoate metabolism - Pteropus vampyrus (Indian flying fox)
KEGG pathway pgig00640
Organism: Pteropus vampyrus (Indian flying fox) (Eukaryotes > Animals > Mammals > Chiroptera)
The steps and any description are KEGG's general ones. This genome's genes are matched to them by orthology.
Class: Metabolism > Carbohydrate metabolism

Propanoyl-CoA metabolism, propanoyl-CoA => succinyl-CoA (module M00741, complete in this genome):
1. Propanoyl-CoA => (S)-Methylmalonyl-CoA. ATP + Propanoyl-CoA + HCO3- <=> ADP + Orthophosphate + (S)-Methylmalonyl-CoA (R01859, EC 6.4.1.3). Catalysed by propionyl-CoA carboxylase alpha subunit: PCCA (120591647); propionyl-CoA carboxylase beta subunit: PCCB (120582116).
2. (S)-Methylmalonyl-CoA <=> (R)-Methylmalonyl-CoA. (R)-Methylmalonyl-CoA <=> (S)-Methylmalonyl-CoA (R02765, EC 5.1.99.1). Catalysed by methylmalonyl-CoA/ethylmalonyl-CoA epimerase: MCEE (120595336).
3. (R)-Methylmalonyl-CoA <=> Succinyl-CoA (R00833, EC 5.4.99.2). Catalysed by methylmalonyl-CoA mutase: MMUT (120594988).

Malonate semialdehyde pathway, propanoyl-CoA => acetyl-CoA (module M00013, partly present):
1. Propanoyl-CoA <=> Propenoyl-CoA. Electron-transferring flavoprotein + Propanoyl-CoA <=> Reduced electron-transferring flavoprotein + Propenoyl-CoA (R04432, EC 1.3.8.1). Catalysed by butyryl-CoA dehydrogenase: ACADS (120606800). Alternatively: Propanoyl-CoA + Oxygen <=> Propenoyl-CoA + Hydrogen peroxide (R12356, EC 1.3.3.6). Catalysed by acyl-CoA oxidase: ACOX3 (120582727), ACOX1 (120600156).
2. Propenoyl-CoA <=> 3-Hydroxypropionyl-CoA. 3-Hydroxypropionyl-CoA <=> Propenoyl-CoA + H2O (R03045, EC 4.2.1.17). Catalysed by enoyl-CoA hydratase: ECHS1 (120581214); enoyl-CoA hydratase / 3-hydroxyacyl-CoA dehydrogenase / 3,2-trans-enoyl-CoA isomerase: EHHADH (120592913); enoyl-CoA hydratase / long-chain 3-hydroxyacyl-CoA dehydrogenase: HADHA (120621876).
3. 3-Hydroxypropionyl-CoA => 3-Hydroxypropanoate. 3-Hydroxypropanoate + CoA <=> 3-Hydroxypropionyl-CoA + H2O (R03158, EC 3.1.2.4). Catalysed by 3-hydroxyisobutyryl-CoA hydrolase: HIBCH (120587464).
4. 3-Hydroxypropanoate <=> 3-Oxopropanoate. Reaction R01608. No gene is listed for this step.
5. 3-Oxopropanoate => Acetyl-CoA. 3-Oxopropanoate + CoA + NAD+ <=> Acetyl-CoA + CO2 + NADH + H+ (R00705, EC 1.2.1.18, 1.2.1.27). Catalysed by malonate-semialdehyde dehydrogenase (acetylating) / methylmalonate-semialdehyde dehydrogenase: ALDH6A1 (120619486). Alternatively: 3-Oxopropanoate + CoA + NADP+ <=> Acetyl-CoA + CO2 + NADPH + H+ (R00706, EC 1.2.1.18). Catalysed by malonate-semialdehyde dehydrogenase (acetylating) / methylmalonate-semialdehyde dehydrogenase: ALDH6A1.

Further reactions:
- Propanoyl-CoA <=> Propionyladenylate. Propionyladenylate + CoA <=> AMP + Propanoyl-CoA (R00926, EC 6.2.1.1, 6.2.1.17). Catalysed by acetyl-CoA synthetase: ACSS2 (120603579), ACSS1 (120603837); propionyl-CoA synthetase: ACSS3 (120583385).
- Propionyladenylate <=> Propanoate. ATP + Propanoate <=> Diphosphate + Propionyladenylate (R01354, EC 6.2.1.1, 6.2.1.17). Catalysed by acetyl-CoA synthetase: ACSS2, ACSS1; propionyl-CoA synthetase: ACSS3.
- Thiamin diphosphate + 2-Oxobutanoate => 2-(alpha-Hydroxypropyl)thiamine diphosphate. 2-Oxobutanoate + Thiamin diphosphate <=> 2-(alpha-Hydroxypropyl)thiamine diphosphate + CO2 (R10996, EC 1.2.4.4). Catalysed by 2-oxoisovalerate dehydrogenase E1 component subunit alpha: BCKDHA (120586588); 2-oxoisovalerate dehydrogenase E1 component subunit beta: BCKDHB (120594937).
- 2-(alpha-Hydroxypropyl)thiamine diphosphate + Enzyme N6-(lipoyl)lysine <=> Enzyme N6-(S-propyldihydrolipoyl)lysine + Thiamin diphosphate (R10997, EC 1.2.4.4). Catalysed by 2-oxoisovalerate dehydrogenase E1 component subunit alpha: BCKDHA; 2-oxoisovalerate dehydrogenase E1 component subunit beta: BCKDHB.
- Enzyme N6-(S-propyldihydrolipoyl)lysine => Enzyme N6-(dihydrolipoyl)lysine + Propanoyl-CoA. Propanoyl-CoA + Enzyme N6-(dihydrolipoyl)lysine <=> CoA + Enzyme N6-(S-propyldihydrolipoyl)lysine (R10998, EC 2.3.1.168). Catalysed by 2-oxoisovalerate dehydrogenase E2 component (dihydrolipoyl transacylase): DBT (120607835).
- Enzyme N6-(dihydrolipoyl)lysine => Enzyme N6-(lipoyl)lysine. Enzyme N6-(dihydrolipoyl)lysine + NAD+ <=> Enzyme N6-(lipoyl)lysine + NADH + H+ (R07618, EC 1.8.1.4). Catalysed by dihydrolipoyl dehydrogenase: DLD (120591584).
- beta-Alanine <=> 3-Oxopropanoate. beta-Alanine + 2-Oxoglutarate <=> 3-Oxopropanoate + L-Glutamate (R00908, EC 2.6.1.19). Catalysed by 4-aminobutyrate aminotransferase / (S)-3-amino-2-methylpropionate transaminase: ABAT (120620369).
- Acetyl-CoA => Malonyl-CoA. ATP + Acetyl-CoA + HCO3- <=> ADP + Orthophosphate + Malonyl-CoA (R00742, EC 6.4.1.2). Catalysed by acetyl-CoA carboxylase / biotin carboxylase 2: ACACB (120601871); acetyl-CoA carboxylase / biotin carboxylase 1: ACACA (120621151).
- Malonyl-CoA => Acetyl-CoA. Malonyl-CoA <=> Acetyl-CoA + CO2 (R00233, EC 4.1.1.9). Catalysed by malonyl-CoA decarboxylase: 120622958.
- (S)-Methylmalonyl-CoA => Propanoyl-CoA. (S)-Methylmalonyl-CoA <=> Propanoyl-CoA + CO2 (R00923, EC 4.1.1.-). Catalysed by ethylmalonyl-CoA/methylmalonyl-CoA decarboxylase: ECHDC1 (120617338).
- (S)-Methylmalonate semialdehyde => Propanoyl-CoA. (S)-Methylmalonate semialdehyde + CoA + NAD+ <=> Propanoyl-CoA + CO2 + NADH + H+ (R00935, EC 1.2.1.27). Catalysed by malonate-semialdehyde dehydrogenase (acetylating) / methylmalonate-semialdehyde dehydrogenase: ALDH6A1.
- Succinate <=> Succinyl-CoA. GTP + Succinate + CoA <=> GDP + Orthophosphate + Succinyl-CoA (R00432, EC 6.2.1.4). Catalysed by succinyl-CoA synthetase alpha subunit: SUCLG1 (120594606); succinyl-CoA synthetase beta subunit: SUCLA2 (120583845), 120593753.
- 2-Hydroxybutanoic acid <=> 2-Oxobutanoate. 2-Hydroxybutanoic acid + NAD+ <=> 2-Oxobutanoate + NADH + H+ (R01000, EC 1.1.1.27). Catalysed by L-lactate dehydrogenase: LDHA (120604536), 120604563, LDHAL6B (120611412), LDHB (120618368).

Modules complete in this genome:
- Propanoyl-CoA metabolism, propanoyl-CoA => succinyl-CoA (M00741)
